AGORA 1.03 Ochrobactrum anthropi ATCC 49188: Benzoate degradation
Organism: Ochrobactrum anthropi ATCC 49188
4 reactions and 5 genes.

- Protocatechuate + O2 ⇌ 3-Carboxy-cis,cis-muconate + 2 proton in the cytosol. protocatechuate 3,4-dioxygenase, encoded by g.1468.peg.3575 or g.1468.peg.3956.
- 2-Carboxy-2,5-dihydro-5-oxofuran-2-acetate ⇌ 3-Carboxy-cis,cis-muconate + proton in the cytosol. 2-Carboxy-2,5-dihydro-5-oxofuran-2-acetate lyase (decyclizing), encoded by g.1468.peg.3726.
- 2-Carboxy-2,5-dihydro-5-oxofuran-2-acetate + proton → 5-Oxo-4,5-dihydrofuran-2-acetate + carbon dioxide in the cytosol. 4-carboxymuconolactone decarboxylase (EC 4.1.1.44), encoded by g.1468.peg.3862.
- 5-Oxo-4,5-dihydrofuran-2-acetate + Water → 3-Oxoadipate + proton in the cytosol. 3-oxoadipate enol-lactone hydrolase (EC 3.1.1.24), encoded by g.1468.peg.3836.